One subsystem of Path2Models BMID000000141890, a genome-scale metabolic model of Bacillus pseudofirmus (strain OF4): 17 reactions and 34 genes.
The model assigns no subsystems; reactions are grouped by the KEGG pathway of their KEGG reaction, so a group may be only a fragment of its pathway. Arrows are two-way because the pipeline did not curate directions.

- ATP + L-aspartate(1-) <=> 4-phosphonato-L-aspartic acid(2-) + ADP in the intracellular. ATP:L-aspartate 4-phosphotransferase (EC 2.7.2.4), encoded by BpOF4_03135 or BpOF4_14440 or BpOF4_19665 or MetaCyc_GJI9_1358_MONOMER or MetaCyc_GJI9_2393_MONOMER or MetaCyc_GJI9_3056_MONOMER. KEGG R00480.
- H(+) + 4-phosphonato-L-aspartic acid(2-) + NADPH <=> L-aspartate 4-semialdehyde + NADP(+) + phosphate in the intracellular. L-Aspartate-4-semialdehyde:NADP+ oxidoreductase (phosphorylating) (EC 1.2.1.11), encoded by BpOF4_19670 or MetaCyc_GJI9_2394_MONOMER. KEGG R02291.
- H(+) + NADH(2-) + L-aspartate 4-semialdehyde <=> L-homoserine zwitterion + NAD(+) in the intracellular. L-Homoserine:NAD+ oxidoreductase (EC 1.1.1.3), encoded by BpOF4_04890 or BpOF4_11785 or BpOF4_15865. KEGG R01773.
- H(+) + L-aspartate 4-semialdehyde + NADPH <=> L-homoserine zwitterion + NADP(+) in the intracellular. L-homoserine:NADP+ oxidoreductase (EC 1.1.1.3), encoded by BpOF4_04890 or BpOF4_11785 or BpOF4_15865 or MetaCyc_GJI9_826_MONOMER or MetaCyc_GJI9_1643_MONOMER or MetaCyc_GJI9_3406_MONOMER. KEGG R01775.
- H(+) + NADPH + (S)-2,3-dihydrodipicolinate <=> (S)-2,3,4,5-tetrahydrodipicolinate(2-) + NADP(+) in the intracellular. 2,3,4,5-Tetrahydrodipicolinate:NADP+ oxidoreductase (EC 1.3.1.26), encoded by BpOF4_15565. KEGG R04199.
- H(+) + NADH(2-) + (S)-2,3-dihydrodipicolinate <=> (S)-2,3,4,5-tetrahydrodipicolinate(2-) + NAD(+) in the intracellular. 2,3,4,5-Tetrahydrodipicolinate:NAD+ oxidoreductase (EC 1.3.1.26), encoded by BpOF4_15565. KEGG R04198.
- H2O + acetyl-CoA(4-) + (S)-2,3,4,5-tetrahydrodipicolinate(2-) <=> CoA + (S)-2-acetamido-6-oxopimelate(2-) in the intracellular. Acetyl-CoA:L-2,3,4,5-tetrahydrodipicolinate N2-acetyltransferase (EC 2.3.1.89), encoded by BpOF4_01145. KEGG R04364.
- H(+) + H2O + (S)-2,3,4,5-tetrahydrodipicolinate(2-) <=> (S)-2-amino-6-oxopimelate in the intracellular. R04336 (EC 3.5.99.-), no gene assigned. KEGG R04336.
- pyruvate + L-aspartate 4-semialdehyde <=> H(+) + H2O + (4S)-4-hydroxy-2,3,4,5-tetrahydro-(2S)-dipicolinate in the intracellular. L-aspartate-4-semialdehyde hydro-lyase [adding pyruvate and cyclizing; (2S,4S)-4-hydroxy-2,3,4,5-tetrahydrodipicolinate-forming] (EC 4.3.3.-, 4.3.3.7), encoded by BpOF4_15885 or BpOF4_19660 or MetaCyc_GJI9_1647_MONOMER or MetaCyc_GJI9_2392_MONOMER. KEGG R10147.
- H(+) + UDP-N-acetylmuramoyl-L-alanyl-D-glutamyl-6-carboxy-L-lysyl-D-alanyl-D-alanine + ADP + phosphate <=> UDP-N-acetylmuramoyl-L-alanyl-D-gamma-glutamyl-meso-2,6-diaminoheptanedioate(4-) + ATP + D-alanyl-D-alanine in the intracellular. UDP-N-acetylmuramoyl-L-alanyl-D-glutamyl-meso-2,6-diaminoheptanedioate:D-alanyl-D-alanine ligase(ADP-forming) (EC 6.3.2.10, 6.3.2.15), encoded by BpOF4_00695 or MetaCyc_GJI9_2550_MONOMER. KEGG R04617.
- H(+) + UDP-N-acetylmuramoyl-L-alanyl-D-gamma-glutamyl-meso-2,6-diaminoheptanedioate(4-) + ADP + phosphate <=> ATP + meso-2,6-diaminopimelic acid dizwitterion + UDP-N-acetylmuramoyl-L-alanyl-D-glutamate(4-) in the intracellular. UDP-N-acetylmuramoyl-L-alanyl-D-glutamate:(L)-meso-2,6-diaminoheptanedioate gamma-ligase (ADP-forming) (EC 6.3.2.13), encoded by BpOF4_00700 or MetaCyc_GJI9_2551_MONOMER. KEGG R02788.
- (2S,6S)-2,6-diaminopimelic acid dizwitterion <=> meso-2,6-diaminopimelic acid dizwitterion in the intracellular. LL-2,6-Diaminoheptanedioate 2-epimerase (EC 5.1.1.7), encoded by BpOF4_04840 or MetaCyc_GJI9_3396_MONOMER. KEGG R02735.
- H(+) + meso-2,6-diaminopimelic acid dizwitterion <=> CO(2) + L-lysinium(1+) in the intracellular. meso-2,6-diaminoheptanedioate carboxy-lyase (L-lysine-forming) (EC 4.1.1.20), encoded by BpOF4_14880 or MetaCyc_GJI9_1446_MONOMER. KEGG R00451.
- acetate + (2S,6S)-2,6-diaminopimelic acid dizwitterion <=> N-acetyl-LL-2,6-diaminopimelate(1-) + H2O in the intracellular. N6-Acetyl-LL-2,6-diaminoheptanedioate amidohydrolase (EC 3.5.1.47), encoded by BpOF4_01140. KEGG R02733.
- succinate(2-) + (2S,6S)-2,6-diaminopimelic acid dizwitterion <=> N-(3-carboxylatopropionyl)-LL-2,6-diaminopimelate(2-) + H2O in the intracellular. N-Succinyl-LL-2,6-diaminoheptanedioate amidohydrolase (EC 3.5.1.18), encoded by BpOF4_04035 or BpOF4_10250 or MetaCyc_GJI9_500_MONOMER. KEGG R02734.
- L-2-succinylamino-6-oxoheptanedioate(3-) + L-glutamate <=> N-(3-carboxylatopropionyl)-LL-2,6-diaminopimelate(2-) + 2-oxoglutarate in the intracellular. N-Succinyl-L-2,6-diaminoheptanedioate:2-oxoglutarate amino-transferase (EC 2.6.1.17), encoded by MetaCyc_GJI9_2862_MONOMER. KEGG R04475.
- H2O + but-1-ene-1,2,4-tricarboxylate <=> (2R)-homocitrate in the intracellular. 2-Hydroxybutane-1,2,4-tricarboxylate hydro-lyase (EC 4.2.1.114, 4.2.1.36, 4.2.1.79), encoded by BpOF4_19280. KEGG R03444.

Subsystem: Lysine biosynthesis